One subsystem of P3_C8 (Mvgnu/glyclact), a genome-scale metabolic model of an organism or community that the file does not name: 35 reactions and 16 genes.
The model file names no subsystems; reactions are grouped by the subsystem or pathway that their identifiers have in BiGG, VMH, KEGG or MetaCyc, so a group may be only a fragment of its pathway.

1. Acetyl-CoA acyltransferase (hexadecanoyl-CoA), (r)
   3-Oxooctadecanoyl-CoA + CoA ⇌ Acetyl-CoA + Palmitoyl-CoA (n-C16:0CoA)  (cytosol)
   Genes: BCBOFKEN_00354
   Rhea 35279, 35280; MetaNetX MNXR95204

2. Acetyl-CoA C-acetyltransferase, EC 2.3.1.9
   2 Acetyl-CoA ⇌ Acetoacetyl-CoA + CoA  (cytosol)
   Genes: BCBOFKEN_00354 or BCBOFKEN_03145 or BCBOFKEN_04259
   Rhea 21036, 21037; KEGG R00238; MetaNetX MNXR95194

3. Acetyl-CoA C-acyltransferase (butanoyl-CoA) (r), EC 2.3.1.16, 2.3.1.9
   Acetyl-CoA + Butanoyl-CoA ⇌ 3-Oxohexanoyl-CoA + CoA  (cytosol)
   Genes: BCBOFKEN_00354 or BCBOFKEN_02477
   Rhea 31111, 31112; KEGG R01177; MetaNetX MNXR95196

4. 3-hydroxyacyl-CoA dehydrogenase (3-oxohexanoyl-CoA), EC 1.1.1.211, 1.1.1.35
   3-Oxohexanoyl-CoA + H+ + NADH ⇌ (S)-3-Hydroxyhexanoyl-CoA + NAD+  (cytosol)
   Genes: BCBOFKEN_02478
   Rhea 31143, 31144; KEGG R04748; MetaNetX MNXR100543

5. 3-hydroxyacyl-CoA dehydratase (3-hydroxyhexanoyl-CoA), EC 4.2.1.17, 4.2.1.74
   (S)-3-Hydroxyhexanoyl-CoA ⇌ H2O + Trans-Hex-2-enoyl-CoA  (cytosol)
   Genes: BCBOFKEN_02013 or BCBOFKEN_04638 or BCBOFKEN_04801
   Rhea 30547, 30548; KEGG R04749; MetaNetX MNXR97886

6. Acetyl-CoA C-acyltransferase (hexanoyl-CoA) (r), EC 2.3.1.9
   Acetyl-CoA + Hexanoyl-CoA (n-C6:0CoA) ⇌ 3-Oxooctanoyl-CoA + CoA  (cytosol)
   Genes: BCBOFKEN_00354 or BCBOFKEN_02477
   MetaNetX MNXR95197

7. 3-hydroxyacyl-CoA dehydrogenase (3-oxooctanoyl-CoA), EC 1.1.1.211, 1.1.1.35
   3-Oxooctanoyl-CoA + H+ + NADH ⇌ (S)-3-Hydroxyoctanoyl-CoA + NAD+  (cytosol)
   Genes: BCBOFKEN_02478
   Rhea 31195, 31196; KEGG R04745; MetaNetX MNXR100544

8. 3-hydroxyacyl-CoA dehydratase (3-hydroxyoctanoyl-CoA), EC 4.2.1.17, 4.2.1.74
   (S)-3-Hydroxyoctanoyl-CoA ⇌ H2O + Trans-Oct-2-enoyl-CoA  (cytosol)
   Genes: BCBOFKEN_02013 or BCBOFKEN_04638 or BCBOFKEN_04801
   Rhea 31199, 31200; KEGG R04746; MetaNetX MNXR97888

9. Acyl-CoA dehydrogenase (octanoyl-CoA), EC 1.3.3.6, 1.3.8.7, 1.3.8.8, 1.3.99.-, 1.3.99.3
   FAD + Octanoyl-CoA (n-C8:0CoA) ⇌ FADH2 + Trans-Oct-2-enoyl-CoA  (cytosol)
   Rhea 30943, 30944; KEGG R03777; MetaNetX MNXR95304

10. Acetyl-CoA C-acyltransferase (octanoyl-CoA) (r), EC 2.3.1.16, 2.3.1.9
   Acetyl-CoA + Octanoyl-CoA (n-C8:0CoA) ⇌ 3-Oxodecanoyl-CoA + CoA  (cytosol)
   Genes: BCBOFKEN_00354 or BCBOFKEN_02477
   Rhea 31087, 31088; KEGG R03778; MetaNetX MNXR95198

11. 3-hydroxyacyl-CoA dehydrogenase (3-oxodecanoyl-CoA), EC 1.1.1.211, 1.1.1.35
   3-Oxodecanoyl-CoA + H+ + NADH ⇌ (S)-3-Hydroxydecanoyl-CoA + NAD+  (cytosol)
   Genes: BCBOFKEN_02478
   Rhea 31187, 31188; KEGG R04743; MetaNetX MNXR100545

12. 3-hydroxyacyl-CoA dehydratase (3-hydroxydecanoyl-CoA), EC 4.2.1.17, 4.2.1.74
   (S)-3-Hydroxydecanoyl-CoA ⇌ Trans-Dec-2-enoyl-CoA + H2O  (cytosol)
   Genes: BCBOFKEN_02013 or BCBOFKEN_04638 or BCBOFKEN_04801
   Rhea 31191, 31192; KEGG R04744; MetaNetX MNXR97889

13. Acetyl-CoA C-acyltransferase (decanoyl-CoA) (r), EC 2.3.1.9
   Acetyl-CoA + Decanoyl-CoA (n-C10:0CoA) ⇌ 3-Oxododecanoyl-CoA + CoA  (cytosol)
   Genes: BCBOFKEN_00354 or BCBOFKEN_04259
   MetaNetX MNXR95199

14. 3-hydroxyacyl-CoA dehydrogenase (3-oxododecanoyl-CoA), EC 1.1.1.211, 1.1.1.35
   3-Oxododecanoyl-CoA + H+ + NADH ⇌ (S)-3-Hydroxydodecanoyl-CoA + NAD+  (cytosol)
   Genes: BCBOFKEN_02478
   Rhea 31179, 31180; KEGG R04741; MetaNetX MNXR100546

15. 3-hydroxyacyl-CoA dehydratase (3-hydroxydodecanoyl-CoA), EC 4.2.1.17, 4.2.1.74
   (S)-3-Hydroxydodecanoyl-CoA ⇌ Trans-Dodec-2-enoyl-CoA + H2O  (cytosol)
   Genes: BCBOFKEN_04801
   Rhea 31075, 31076; KEGG R04170; MetaNetX MNXR97890

16. Acetyl-CoA C-acyltransferase (dodecanoyl-CoA) (r), EC 2.3.1.16, 2.3.1.9
   Acetyl-CoA + Dodecanoyl-CoA (n-C12:0CoA) ⇌ 3-Oxotetradecanoyl-CoA + CoA  (cytosol)
   Genes: BCBOFKEN_00354
   Rhea 31091, 31092; KEGG R03858; MetaNetX MNXR95201

17. 3-hydroxyacyl-CoA dehydrogenase (3-oxotetradecanoyl-CoA), EC 1.1.1.211, 1.1.1.35
   3-Oxotetradecanoyl-CoA + H+ + NADH ⇌ (S)-3-Hydroxytetradecanoyl-CoA + NAD+  (cytosol)
   Genes: BCBOFKEN_02478
   Rhea 31167, 31168; KEGG R04739; MetaNetX MNXR100547

18. 3-hydroxyacyl-CoA dehydratase (3-hydroxytetradecanoyl-CoA), EC 4.2.1.17, 4.2.1.74
   (S)-3-Hydroxytetradecanoyl-CoA ⇌ H2O + Trans-Tetradec-2-enoyl-CoA  (cytosol)
   Genes: BCBOFKEN_02013 or BCBOFKEN_04638 or BCBOFKEN_04801
   Rhea 31171, 31172; KEGG R04740; MetaNetX MNXR97891

19. 3-cis-2-trans-enoyl-CoA isomerase, EC 5.3.3.8
   Tetradecenoyl-CoA (n-C14:1CoA) ⇌ Trans-Tetradec-2-enoyl-CoA  (cytosol)
   Genes: BCBOFKEN_04801
   MetaNetX MNXR96940

20. Acetyl-CoA C-acyltransferase (tetradecanoyl-CoA) (r), EC 2.3.1.155, 2.3.1.16, 2.3.1.9
   Acetyl-CoA + Tetradecanoyl-CoA (n-C14:0CoA) ⇌ 3-Oxohexadecanoyl-CoA + CoA  (cytosol)
   Genes: BCBOFKEN_00354 or BCBOFKEN_02477
   Rhea 18161, 18162; KEGG R03991; MetaNetX MNXR95203

21. 3-hydroxyacyl-CoA dehydrogenase (3-oxohexadecanoyl-CoA), EC 1.1.1.211, 1.1.1.35
   3-Oxohexadecanoyl-CoA + H+ + NADH ⇌ (S)-3-Hydroxyhexadecanoyl-CoA + NAD+  (cytosol)
   Genes: BCBOFKEN_02478
   Rhea 31159, 31160; KEGG R04737; MetaNetX MNXR100548

22. 3-hydroxyacyl-CoA dehydratase (3-hydroxyhexadecanoyl-CoA), EC 4.2.1.17, 4.2.1.74
   (S)-3-Hydroxyhexadecanoyl-CoA ⇌ H2O + Trans-Hexadec-2-enoyl-CoA  (cytosol)
   Genes: BCBOFKEN_02013 or BCBOFKEN_04638 or BCBOFKEN_04801
   Rhea 31163, 31164; KEGG R04738; MetaNetX MNXR97892

23. Acyl-CoA dehydrogenase (hexadecanoyl-CoA), EC 1.3.3.6, 1.3.8.7, 1.3.8.8, 1.3.8.9, 1.3.99.-, 1.3.99.3
   FAD + Palmitoyl-CoA (n-C16:0CoA) ⇌ FADH2 + Trans-Hexadec-2-enoyl-CoA  (cytosol)
   Rhea 30747, 30748; KEGG R01279; MetaNetX MNXR95301

24. 3-cis-2-trans-enoyl-CoA isomerase, EC 5.3.3.8
   Hexadecenoyl-CoA (n-C16:1CoA) ⇌ Trans-Hexadec-2-enoyl-CoA  (cytosol)
   Genes: BCBOFKEN_04801
   MetaNetX MNXR96941

25. Acetyl-CoA carboxylase, EC 6.4.1.2
   Acetyl-CoA + ATP + Bicarbonate → ADP + H+ + Malonyl CoA + Phosphate  (cytosol)
   Genes: BCBOFKEN_02016 or (BCBOFKEN_00186 and BCBOFKEN_00187 and BCBOFKEN_01203 and BCBOFKEN_04028 and BCBOFKEN_04029)
   Rhea 11308, 11309; KEGG R00742; MetaNetX MNXR95219

26. Malonyl-CoA-ACP transacylase, EC 2.3.1.-, 2.3.1.0, 2.3.1.39, 2.3.1.85, 2.3.1.86
   Acyl carrier protein + Malonyl CoA ⇌ CoA + Malonyl-[acyl-carrier protein]  (cytosol)
   Genes: BCBOFKEN_00534
   KEGG R01626; MetaNetX MNXR101421

27. Acetyl-CoA C-acyltransferase (3-oxovaleryl-CoA)
   Acetyl-CoA + Propanoyl-CoA ⇌ 3-Ocopentanoyl-CoA + CoA  (cytosol)
   Genes: BCBOFKEN_00354
   MetaNetX MNXR105195

28. 3-hydroxyacyl-CoA dehydrogenase (3-hydroxyacyl-CoA dehydrogenase (3-oxovaleryl-CoA))
   3-Ocopentanoyl-CoA + H+ + NADH ⇌ 3-Hydroxypentoyl-CoA + NAD+  (cytosol)
   MetaNetX MNXR100745

29. 3-hydroxyacyl-CoA dehydratase (3-hydroxypentanoyl-CoA)
   3-Hydroxypentoyl-CoA ⇌ H2O + Pent-2-enoyl-CoA  (cytosol)
   Genes: BCBOFKEN_04801
   MetaNetX MNXR105198

30. Acyl-CoA dehydrogenase (octadecanoyl-CoA)
   FAD + Stearoyl-CoA (n-C18:0CoA) ⇌ FADH2 + Trans-Octadec-2-enoyl-CoA  (cytosol)
   Rhea 40843, 40844; MetaNetX MNXR95317

31. 3-cis-2-trans-enoyl-CoA isomerase, EC 5.3.3.8
   Octadecenoyl-CoA (n-C18:1CoA) ⇌ Trans-Octadec-2-enoyl-CoA  (cytosol)
   Genes: BCBOFKEN_04801
   MetaNetX MNXR96942

32. 3-hydroxyacyl-CoA dehydratase (3-hydroxyoctadecanoyl-CoA), EC 4.2.1.134, 4.2.1.17
   (S)-3-Hydroxyoctadecanoyl-CoA ⇌ H2O + Trans-Octadec-2-enoyl-CoA  (cytosol)
   Genes: BCBOFKEN_04801
   MetaNetX MNXR97893

33. 3-hydroxyacyl-CoA dehydratase (3-hydroxybutanoyl-CoA), EC 4.2.1.150, 4.2.1.17, 4.2.1.55
   (S)-3-Hydroxybutanoyl-CoA ⇌ Crotonoyl-CoA + H2O  (cytosol)
   Genes: BCBOFKEN_04801
   Rhea 26558, 26559; KEGG R03026; MetaNetX MNXR97883

34. Acyl-CoA dehydrogenase (butanoyl-CoA)
   Crotonoyl-CoA + FADH2 → Butanoyl-CoA + FAD  (cytosol)
   Genes: BCBOFKEN_04640

35. Acyl-CoA dehydrogenase (butanoyl-CoA), EC 1.3.3.6, 1.3.8.1, 1.3.8.7, 1.3.99.-, 1.3.99.3
   Butanoyl-CoA + FAD → Crotonoyl-CoA + FADH2  (cytosol)
   Rhea 24004, 24005; KEGG R01175; MetaNetX MNXR95302

Subsystem: Membrane Lipid Metabolism